Microbial metabolism in diverse environments - Pseudomonas sediminis (part 2 of 2)
KEGG pathway psej01120
Organism: Pseudomonas sediminis (Prokaryotes > Bacteria > other Gammaproteobacteria > Pseudomonas)
Derived from the reference map by orthology, which does not show that the pathway is active here.

Further reactions
L-Glutamyl-tRNA(Glu) <=> (S)-4-Amino-5-oxopentanoate. L-Glutamyl-tRNA(Glu) + NADPH + H+ <=> (S)-4-Amino-5-oxopentanoate + tRNA(Glu) + NADP+ (R04109, EC 1.2.1.70). Catalysed by glutamyl-tRNA reductase: HNQ25_19125.
(S)-4-Amino-5-oxopentanoate <=> 5-Aminolevulinate. 5-Aminolevulinate <=> (S)-4-Amino-5-oxopentanoate (R02272, EC 5.4.3.8). Catalysed by glutamate-1-semialdehyde 2,1-aminomutase: HNQ25_02050, hemL (HNQ25_05745).
5-Aminolevulinate <=> Porphobilinogen. 2 5-Aminolevulinate <=> Porphobilinogen + 2 H2O (R00036, EC 4.2.1.24). Catalysed by porphobilinogen synthase: hemB (HNQ25_22880).
Porphobilinogen <=> Hydroxymethylbilane. 4 Porphobilinogen + H2O <=> Hydroxymethylbilane + 4 Ammonia (R00084, EC 2.5.1.61). Catalysed by hydroxymethylbilane synthase: hemC (HNQ25_22975).
Hydroxymethylbilane <=> Uroporphyrinogen III. Hydroxymethylbilane <=> Uroporphyrinogen III + H2O (R03165, EC 4.2.1.75). Catalysed by uroporphyrinogen-III synthase: HNQ25_22970.
Uroporphyrinogen III <=> Precorrin 2. 2 S-Adenosyl-L-methionine + Uroporphyrinogen III <=> 2 S-Adenosyl-L-homocysteine + Precorrin 2 (R03194, EC 2.1.1.107). Catalysed by uroporphyrin-III C-methyltransferase / precorrin-2 dehydrogenase / sirohydrochlorin ferrochelatase: cobA (HNQ25_13410); uroporphyrin-III C-methyltransferase: cobA (HNQ25_12485); uroporphyrin-III C-methyltransferase: HNQ25_22965.
Precorrin 2 <=> Sirohydrochlorin. Precorrin 2 + NAD+ <=> Sirohydrochlorin + NADH + H+ (R03947, EC 1.3.1.76). Catalysed by uroporphyrin-III C-methyltransferase / precorrin-2 dehydrogenase / sirohydrochlorin ferrochelatase: cobA.
Isocitrate <=> Glyoxylate. Isocitrate <=> Succinate + Glyoxylate (R00479, EC 4.1.3.1). Catalysed by isocitrate/methylisocitrate lyase: HNQ25_13555.
3-Phospho-D-glycerate <=> 3-Phosphonooxypyruvate. 3-Phospho-D-glycerate + NAD+ <=> 3-Phosphonooxypyruvate + NADH + H+ (R01513, EC 1.1.1.95). Catalysed by D-3-phosphoglycerate dehydrogenase / 2-oxoglutarate reductase: serA (HNQ25_03480), HNQ25_18650.
Glycerone phosphate <=> Methylglyoxal. Glycerone phosphate <=> Methylglyoxal + Orthophosphate (R01016, EC 4.2.3.3). Catalysed by methylglyoxal synthase: HNQ25_17985.
D-Ribose 5-phosphate <=> 5-Phospho-alpha-D-ribose 1-diphosphate. ATP + D-Ribose 5-phosphate <=> AMP + 5-Phospho-alpha-D-ribose 1-diphosphate (R01049, EC 2.7.6.1). Catalysed by ribose-phosphate pyrophosphokinase: HNQ25_19155.
Glutaconyl-1-CoA <=> Crotonoyl-CoA. Glutaconyl-1-CoA <=> Crotonoyl-CoA + CO2 (R03028, EC 1.3.8.6, 7.2.4.5). Catalysed by carboxybiotin decarboxylase: HNQ25_15915.
L-Serine <=> O-Acetyl-L-serine. L-Serine + Acetyl-CoA <=> O-Acetyl-L-serine + CoA (R00586, EC 2.3.1.30). Catalysed by serine O-acetyltransferase: cysE (HNQ25_07390).
Hydrogen sulfide + O-Acetyl-L-serine <=> Acetate + L-Cysteine. O-Acetyl-L-serine + Hydrogen sulfide <=> L-Cysteine + Acetate (R00897, EC 2.5.1.47). Catalysed by cysteine synthase: cysK (HNQ25_15340).
L-Serine <=> 5,10-Methylenetetrahydromethanopterin. L-Serine + 5,6,7,8-Tetrahydromethanopterin <=> 5,10-Methylenetetrahydromethanopterin + Glycine + H2O (R09099, EC 2.1.2.1). Catalysed by glycine hydroxymethyltransferase: HNQ25_03995, HNQ25_17810, HNQ25_20430.
2-Phospho-D-glycerate <=> 3-Phospho-D-glycerate (R01518, EC 5.4.2.12). Catalysed by 2,3-bisphosphoglycerate-independent phosphoglycerate mutase: HNQ25_03415.
alpha-D-Glucose 6-phosphate <=> beta-D-Fructose 6-phosphate (R02740, EC 5.3.1.9). Catalysed by glucose-6-phosphate isomerase: pgi.
Homogentisate <=> 4-Maleylacetoacetate. Homogentisate + Oxygen <=> 4-Maleylacetoacetate (R02519, EC 1.13.11.5). Catalysed by homogentisate 1,2-dioxygenase: HNQ25_15775.
4-Maleylacetoacetate <=> 4-Fumarylacetoacetate (R03181, EC 5.2.1.2). Catalysed by maleylacetoacetate isomerase: maiA (HNQ25_15765).
4-Hydroxybenzoate <=> Phenol. 4-Hydroxybenzoate <=> Phenol + CO2 (R01238, EC 4.1.1.61). Catalysed by flavin prenyltransferase: HNQ25_05505.
3,4-Dihydroxybenzoate <=> 3-Carboxy-cis,cis-muconate. 3,4-Dihydroxybenzoate + Oxygen <=> 3-Carboxy-cis,cis-muconate (R01631, EC 1.13.11.3). Catalysed by protocatechuate 3,4-dioxygenase, alpha subunit: pcaG (HNQ25_05300); protocatechuate 3,4-dioxygenase, beta subunit: pcaH (HNQ25_05295).
4-Hydroxybenzoate <=> 4-Hydroxybenzoyl-CoA. 4-Hydroxybenzoyl-CoA + H2O <=> 4-Hydroxybenzoate + CoA (R01301, EC 3.1.2.23). Catalysed by 4-hydroxybenzoyl-CoA thioesterase: ybgC (HNQ25_18160).
Formaldehyde <=> Formate. Formaldehyde + NAD+ + H2O <=> Formate + NADH + H+ (R00604, EC 1.2.1.46). Catalysed by glutathione-independent formaldehyde dehydrogenase: fdhA (HNQ25_04025).
S-(Hydroxymethyl)glutathione <=> S-Formylglutathione. S-(Hydroxymethyl)glutathione + NAD+ <=> S-Formylglutathione + NADH + H+ (R06983, EC 1.1.1.284). Catalysed by S-(hydroxymethyl)glutathione dehydrogenase / alcohol dehydrogenase: HNQ25_09535.
S-Formylglutathione <=> Formate. S-Formylglutathione + H2O <=> Formate + Glutathione (R00527, EC 3.1.2.12). Catalysed by S-formylglutathione hydrolase: fghA (HNQ25_09540).
L-Aspartate 4-semialdehyde <=> (2S,4S)-4-Hydroxy-2,3,4,5-tetrahydrodipicolinate. L-Aspartate 4-semialdehyde + Pyruvate <=> (2S,4S)-4-Hydroxy-2,3,4,5-tetrahydrodipicolinate + H2O (R10147, EC 4.3.3.7). Catalysed by 4-hydroxy-tetrahydrodipicolinate synthase: dapA (HNQ25_07760), HNQ25_10080.
5-Hydroxyectoine <=> (2S,3S)-2-Acetamido-3-hydroxy-4-aminobutyrate. 5-Hydroxyectoine + H2O <=> (2S,3S)-2-Acetamido-3-hydroxy-4-aminobutyrate (R13638, EC 3.5.4.44). Catalysed by ectoine hydrolase: doeA.
(2S,3S)-2-Acetamido-3-hydroxy-4-aminobutyrate <=> 4-Amino-L-allothreonine. (2S,3S)-2-Acetamido-3-hydroxy-4-aminobutyrate + H2O <=> 4-Amino-L-allothreonine + Acetate (R13639, EC 3.5.1.125). Catalysed by N2-acetyl-L-2,4-diaminobutanoate deacetylase: doeB.
3-Hydroxypimeloyl-CoA <=> 3-Oxopimeloyl-CoA. 3-Hydroxypimeloyl-CoA + NAD+ <=> 3-Oxopimeloyl-CoA + NADH + H+ (R05305, EC 1.1.1.35). Catalysed by 3-hydroxyacyl-CoA dehydrogenase / enoyl-CoA hydratase / 3-hydroxybutyryl-CoA epimerase: HNQ25_14100; 3-hydroxyacyl-CoA dehydrogenase / enoyl-CoA hydratase / 3-hydroxybutyryl-CoA epimerase / enoyl-CoA isomerase: fadB.
3-Oxopimeloyl-CoA <=> Glutaryl-CoA. 3-Oxopimeloyl-CoA + CoA <=> Glutaryl-CoA + Acetyl-CoA (R05586, EC 2.3.1.16). Catalysed by acetyl-CoA acyltransferase: HNQ25_08500, fadA.
Xanthine <=> Urate. Xanthine + NAD+ + H2O <=> Urate + NADH + H+ (R02103, EC 1.17.1.4). Catalysed by xanthine dehydrogenase small subunit: xdhA (HNQ25_10880); xanthine dehydrogenase large subunit: xdhB (HNQ25_10875).
5-Hydroxyisourate <=> 5-Hydroxy-2-oxo-4-ureido-2,5-dihydro-1H-imidazole-5-carboxylate. 5-Hydroxyisourate + H2O <=> 5-Hydroxy-2-oxo-4-ureido-2,5-dihydro-1H-imidazole-5-carboxylate (R06601, EC 3.5.2.17). Catalysed by 5-hydroxyisourate hydrolase: uraH (HNQ25_10850).
(S)-Allantoin <=> Allantoate. (S)-Allantoin + H2O <=> Allantoate (R02425, EC 3.5.2.5). Catalysed by allantoinase: puuE (HNQ25_10845).
Urea <=> HCO3- + Ammonia. Urea + 2 H2O <=> HCO3- + 2 Ammonia (R13420, EC 3.5.1.5). Catalysed by urease subunit alpha: ureC (HNQ25_20865); urease subunit beta: HNQ25_20860; urease subunit gamma: ureA (HNQ25_20845).
Ammonia <=> L-Glutamine. ATP + L-Glutamate + Ammonia <=> ADP + Orthophosphate + L-Glutamine (R00253, EC 6.3.1.2). Catalysed by glutamine synthetase: HNQ25_02045, HNQ25_02790, glnA (HNQ25_03960), HNQ25_10315, HNQ25_14310, HNQ25_20950, HNQ25_22660, HNQ25_22665.
(S)-Ureidoglycine <=> (S)-Ureidoglycolate. (S)-Ureidoglycine + H2O <=> (S)-Ureidoglycolate + Ammonia (R05554, EC 3.5.3.26). Catalysed by (S)-ureidoglycine aminohydrolase: HNQ25_17905.
Acrylic acid <=> Propenoyl-CoA. Acetyl-CoA + Acrylic acid <=> Acetate + Propenoyl-CoA (R05509, EC 2.8.3.12). Catalysed by glutaconate CoA-transferase, subunit A: HNQ25_05320; glutaconate CoA-transferase, subunit B: HNQ25_05325.
Acrylic acid <=> Acrylamide. Acrylic acid + Ammonia <=> Acrylamide + H2O (R05551, EC 3.5.1.4). Catalysed by amidase: HNQ25_16115, HNQ25_20205.
3'-Phosphoadenylyl sulfate <=> Adenylyl sulfate. 3'-Phosphoadenylyl sulfate + H2O <=> Adenylyl sulfate + Orthophosphate (R00508, EC 3.1.3.7). Catalysed by 3'(2'), 5'-bisphosphate nucleotidase: cysQ (HNQ25_22410).
O-Succinyl-L-homoserine + Hydrogen sulfide <=> L-Homocysteine + Succinate (R01288, EC 2.5.1.-). Catalysed by O-succinylhomoserine sulfhydrylase: HNQ25_14720.
Hydrogen sulfide <=> Polysulfide. n Hydrogen sulfide + n Quinone <=> Polysulfide + n Hydroquinone (R10152, EC 1.8.5.4). Catalysed by sulfide:quinone oxidoreductase: HNQ25_11170.
Thiosulfate <=> Sulfite. Thiosulfate + Cyanide ion <=> Sulfite + Thiocyanate (R01931, EC 2.8.1.1). Catalysed by thiosulfate/3-mercaptopyruvate sulfurtransferase: HNQ25_03025, HNQ25_15485, HNQ25_21245; thiosulfate sulfurtransferase: glpE (HNQ25_04560); thiosulfate sulfurtransferase: HNQ25_14115.
Parapyruvate <=> Pyruvate. Parapyruvate <=> 2 Pyruvate (R00008, EC 4.1.3.17). Catalysed by 4-hydroxy-4-methyl-2-oxoglutarate aldolase: HNQ25_16230.
Carbamoyl phosphate <=> Ammonia + CO2. ATP + Ammonia + HCO3- <=> ADP + Carbamoyl phosphate + H2O (R00150, EC 2.7.2.2). Catalysed by carbamate kinase: arcC (HNQ25_18955).
D-Glucose 1-phosphate <=> UDP-glucose. UTP + D-Glucose 1-phosphate <=> Diphosphate + UDP-glucose (R00289, EC 2.7.7.9). Catalysed by UTP--glucose-1-phosphate uridylyltransferase: galU (HNQ25_12690), galU (HNQ25_12715).
UDP-glucose <=> UDP-glucuronate. UDP-glucose + H2O + 2 NAD+ <=> UDP-glucuronate + 2 NADH + 2 H+ (R00286, EC 1.1.1.22). Catalysed by UDPglucose 6-dehydrogenase: HNQ25_10410, HNQ25_12685.
4-Carboxy-4-hydroxy-2-oxoadipate <=> Pyruvate + Oxaloacetate. 4-Carboxy-4-hydroxy-2-oxoadipate <=> Oxaloacetate + Pyruvate (R00350, EC 4.1.3.17). Catalysed by 4-hydroxy-4-methyl-2-oxoglutarate aldolase: HNQ25_16230.
O-Phospho-L-serine <=> L-Serine. O-Phospho-L-serine + H2O <=> L-Serine + Orthophosphate (R00582, EC 3.1.3.3). Catalysed by phosphoserine phosphatase: serB (HNQ25_21265); phosphoserine / homoserine phosphotransferase: thrH (HNQ25_12380).
(R)-Lactate <=> Pyruvate. (R)-Lactate + NAD+ <=> Pyruvate + NADH + H+ (R00704, EC 1.1.1.28). Catalysed by D-lactate dehydrogenase (quinone): dld (HNQ25_06520); D-lactate dehydrogenase: HNQ25_15685.
Ethanol <=> Acetaldehyde. Ethanol + NADP+ <=> Acetaldehyde + NADPH + H+ (R00746, EC 1.1.1.2). Catalysed by alcohol/geraniol dehydrogenase (NADP+): HNQ25_05840.
Ethanol <=> Acetaldehyde. Ethanol + NAD+ <=> Acetaldehyde + NADH + H+ (R00754, EC 1.1.1.1). Catalysed by S-(hydroxymethyl)glutathione dehydrogenase / alcohol dehydrogenase: HNQ25_09535; alcohol dehydrogenase, propanol-preferring: adhP (HNQ25_00970).
D-Fructose 1-phosphate <=> Glycerone phosphate. D-Fructose 1-phosphate <=> Glycerone phosphate + D-Glyceraldehyde (R02568, EC 4.1.2.13). Catalysed by fructose-bisphosphate aldolase, class II: fba.
alpha-D-Glucose <=> beta-D-Glucose (R01602, EC 5.1.3.3). Catalysed by aldose 1-epimerase: HNQ25_08110.
D-Glucono-1,5-lactone <=> D-Gluconic acid. D-Glucono-1,5-lactone + H2O <=> D-Gluconic acid (R01519, EC 3.1.1.17). Catalysed by gluconolactonase: HNQ25_08905.
beta-D-Glucose <=> beta-D-Glucose 6-phosphate. ATP + beta-D-Glucose <=> ADP + beta-D-Glucose 6-phosphate (R01600, EC 2.7.1.2). Catalysed by glucokinase: HNQ25_09220.
alpha-D-Glucose <=> alpha-D-Glucose 6-phosphate. ATP + alpha-D-Glucose <=> ADP + alpha-D-Glucose 6-phosphate (R01786, EC 2.7.1.2). Catalysed by glucokinase: HNQ25_09220.
D-Glucose 1-phosphate <=> alpha-D-Glucose 6-phosphate (R00959, EC 5.4.2.2). Catalysed by phosphomannomutase / phosphoglucomutase: HNQ25_02735.
Butanoyl-CoA <=> Crotonoyl-CoA. Butanoyl-CoA + FAD <=> FADH2 + Crotonoyl-CoA (R01175, EC 1.3.8.1). Catalysed by butyryl-CoA dehydrogenase: HNQ25_11885.
Pyridoxamine <=> Pyridoxal. Pyridoxamine + H2O + Oxygen <=> Pyridoxal + Ammonia + Hydrogen peroxide (R01710, EC 1.4.3.5). Catalysed by pyridoxamine 5'-phosphate oxidase: pdxH (HNQ25_17275).
Pyridoxine <=> Pyridoxal. Pyridoxine + Oxygen <=> Pyridoxal + Hydrogen peroxide (R01711, EC 1.4.3.5). Catalysed by pyridoxamine 5'-phosphate oxidase: pdxH.
L-Homoserine <=> O-Phospho-L-homoserine. ATP + L-Homoserine <=> ADP + O-Phospho-L-homoserine (R01771, EC 2.7.1.39). Catalysed by phosphoserine / homoserine phosphotransferase: thrH; homoserine kinase type II: HNQ25_00800.
O-Phospho-L-homoserine <=> L-Threonine. O-Phospho-L-homoserine + H2O <=> L-Threonine + Orthophosphate (R01466, EC 4.2.3.1). Catalysed by threonine synthase: HNQ25_07695.
L-Threonine <=> Glycine. L-Threonine <=> Glycine + Acetaldehyde (R00751, EC 4.1.2.48). Catalysed by threonine aldolase: HNQ25_03985, ltaE (HNQ25_15995).
L-Homoserine <=> L-Aspartate 4-semialdehyde. L-Homoserine + NAD+ <=> L-Aspartate 4-semialdehyde + NADH + H+ (R01773, EC 1.1.1.3). Catalysed by homoserine dehydrogenase: HNQ25_07690.
L-Homoserine <=> L-Aspartate 4-semialdehyde. L-Homoserine + NADP+ <=> L-Aspartate 4-semialdehyde + NADPH + H+ (R01775, EC 1.1.1.3). Catalysed by homoserine dehydrogenase: HNQ25_07690.
L-Homoserine <=> O-Succinyl-L-homoserine. Succinyl-CoA + L-Homoserine <=> CoA + O-Succinyl-L-homoserine (R01777, EC 2.3.1.46). Catalysed by homoserine O-acetyltransferase/O-succinyltransferase: HNQ25_03885.
2,4-Diketo-3-deoxy-L-fuconate <=> (S)-Lactate. 2,4-Diketo-3-deoxy-L-fuconate + H2O <=> (S)-Lactate + Pyruvate (R10691, EC 3.7.1.26). Catalysed by 2,4-didehydro-3-deoxy-L-rhamnonate hydrolase: HNQ25_00360.
epsilon-Caprolactone <=> 6-Hydroxyhexanoic acid. epsilon-Caprolactone + H2O <=> 6-Hydroxyhexanoic acid (R03751, EC 3.1.1.17). Catalysed by gluconolactonase: HNQ25_08905.
N-Succinyl-LL-2,6-diaminoheptanedioate <=> LL-2,6-Diaminoheptanedioate. N-Succinyl-LL-2,6-diaminoheptanedioate + H2O <=> Succinate + LL-2,6-Diaminoheptanedioate (R02734, EC 3.5.1.18). Catalysed by succinyl-diaminopimelate desuccinylase: dapE (HNQ25_09350).
LL-2,6-Diaminoheptanedioate <=> meso-2,6-Diaminoheptanedioate (R02735, EC 5.1.1.7). Catalysed by diaminopimelate epimerase: dapF (HNQ25_00005).
meso-2,6-Diaminoheptanedioate <=> L-Lysine. meso-2,6-Diaminoheptanedioate <=> L-Lysine + CO2 (R00451, EC 4.1.1.20). Catalysed by diaminopimelate decarboxylase: lysA (HNQ25_23060).
D-Fructose <=> D-Fructose 1-phosphate. Protein N(pi)-phospho-L-histidine + D-Fructose <=> Protein histidine + D-Fructose 1-phosphate (R03232, EC 2.7.1.202). Catalysed by fructose PTS system EIIBC or EIIC component: HNQ25_20265.
2-Carboxy-2,5-dihydro-5-oxofuran-2-acetate <=> 3-Carboxy-cis,cis-muconate (R03307, EC 5.5.1.2). Catalysed by 3-carboxy-cis,cis-muconate cycloisomerase: HNQ25_05335.
2-Carboxy-2,5-dihydro-5-oxofuran-2-acetate <=> 2-Oxo-2,3-dihydrofuran-5-acetate. 2-Carboxy-2,5-dihydro-5-oxofuran-2-acetate <=> 2-Oxo-2,3-dihydrofuran-5-acetate + CO2 (R03470, EC 4.1.1.44). Catalysed by 4-carboxymuconolactone decarboxylase: pcaC (HNQ25_05345), HNQ25_20000.
Geraniol <=> Geranial. Geraniol + NADP+ <=> Geranial + NADPH + H+ (R03581, EC 1.1.1.183). Catalysed by alcohol/geraniol dehydrogenase (NADP+): HNQ25_05840.
Geranoyl-CoA <=> 3-(4-Methylpent-3-en-1-yl)pent-2-enedioyl-CoA. ATP + Geranoyl-CoA + HCO3- <=> ADP + Orthophosphate + 3-(4-Methylpent-3-en-1-yl)pent-2-enedioyl-CoA (R03494, EC 6.4.1.5). Catalysed by geranyl-CoA carboxylase alpha subunit: HNQ25_14640; geranyl-CoA carboxylase beta subunit: HNQ25_14625.
3-(4-Methylpent-3-en-1-yl)pent-2-enedioyl-CoA <=> 3-Hydroxy-3-(4-methylpent-3-en-1-yl)glutaryl-CoA. 3-Hydroxy-3-(4-methylpent-3-en-1-yl)glutaryl-CoA <=> 3-(4-Methylpent-3-en-1-yl)pent-2-enedioyl-CoA + H2O (R03493, EC 4.2.1.57). Catalysed by isohexenylglutaconyl-CoA hydratase: HNQ25_14635.
3-Hydroxy-3-(4-methylpent-3-en-1-yl)glutaryl-CoA <=> 7-Methyl-3-oxo-6-octenoyl-CoA. 3-Hydroxy-3-(4-methylpent-3-en-1-yl)glutaryl-CoA <=> 7-Methyl-3-oxo-6-octenoyl-CoA + Acetate (R08090, EC 4.1.3.4). Catalysed by hydroxymethylglutaryl-CoA lyase: HNQ25_09105, HNQ25_11845, HNQ25_13500.
7-Methyl-3-oxo-6-octenoyl-CoA <=> 5-Methylhex-4-enoyl-CoA + Acetyl-CoA. 7-Methyl-3-oxo-6-octenoyl-CoA + CoA <=> 5-Methylhex-4-enoyl-CoA + Acetyl-CoA (R08091, EC 2.3.1.16). Catalysed by acetyl-CoA acyltransferase: HNQ25_08500, fadA.
(2E)-5-Methylhexa-2,4-dienoyl-CoA <=> 3-Hydroxy-5-methylhex-4-enoyl-CoA. (2E)-5-Methylhexa-2,4-dienoyl-CoA + H2O <=> 3-Hydroxy-5-methylhex-4-enoyl-CoA (R08093, EC 4.2.1.17). Catalysed by 3-hydroxyacyl-CoA dehydrogenase / enoyl-CoA hydratase / 3-hydroxybutyryl-CoA epimerase: HNQ25_14100; 3-hydroxyacyl-CoA dehydrogenase / enoyl-CoA hydratase / 3-hydroxybutyryl-CoA epimerase / enoyl-CoA isomerase: fadB.
3-Hydroxy-5-methylhex-4-enoyl-CoA <=> 5-Methyl-3-oxo-4-hexenoyl-CoA. 3-Hydroxy-5-methylhex-4-enoyl-CoA + NAD+ <=> 5-Methyl-3-oxo-4-hexenoyl-CoA + NADH + H+ (R08094, EC 1.1.1.35). Catalysed by 3-hydroxyacyl-CoA dehydrogenase / enoyl-CoA hydratase / 3-hydroxybutyryl-CoA epimerase: HNQ25_14100; 3-hydroxyacyl-CoA dehydrogenase / enoyl-CoA hydratase / 3-hydroxybutyryl-CoA epimerase / enoyl-CoA isomerase: fadB.
5-Methyl-3-oxo-4-hexenoyl-CoA <=> 3-Methylcrotonyl-CoA. 5-Methyl-3-oxo-4-hexenoyl-CoA + CoA <=> 3-Methylcrotonyl-CoA + Acetyl-CoA (R08095, EC 2.3.1.16). Catalysed by acetyl-CoA acyltransferase: HNQ25_08500, fadA.
(S)-4-Hydroxymandelate <=> 4-Hydroxyphenylglyoxylate. (S)-4-Hydroxymandelate + Acceptor <=> 4-Hydroxyphenylglyoxylate + Reduced acceptor (R04160, EC 1.1.99.31). Catalysed by (S)-mandelate dehydrogenase: HNQ25_00355.
4-Hydroxyphenylglyoxylate <=> 4-Hydroxybenzaldehyde. 4-Hydroxyphenylglyoxylate <=> 4-Hydroxybenzaldehyde + CO2 (R02672, EC 4.1.1.7). Catalysed by benzoylformate decarboxylase: HNQ25_03075.
2-Aminoethylphosphonate <=> Phosphonoacetaldehyde. 2-Aminoethylphosphonate + Pyruvate <=> Phosphonoacetaldehyde + L-Alanine (R04152, EC 2.6.1.37). Catalysed by 2-aminoethylphosphonate-pyruvate transaminase: HNQ25_05490.
O-Phospho-L-serine <=> 3-Phosphonooxypyruvate. O-Phospho-L-serine + 2-Oxoglutarate <=> 3-Phosphonooxypyruvate + L-Glutamate (R04173, EC 2.6.1.52). Catalysed by phosphoserine aminotransferase: serC (HNQ25_15025).
2,3,4,5-Tetrahydrodipicolinate <=> (2S,4S)-4-Hydroxy-2,3,4,5-tetrahydrodipicolinate. 2,3,4,5-Tetrahydrodipicolinate + NAD+ + H2O <=> (2S,4S)-4-Hydroxy-2,3,4,5-tetrahydrodipicolinate + NADH + H+ (R04198, EC 1.17.1.8). Catalysed by 4-hydroxy-tetrahydrodipicolinate reductase: dapB (HNQ25_06590).
2,3,4,5-Tetrahydrodipicolinate <=> (2S,4S)-4-Hydroxy-2,3,4,5-tetrahydrodipicolinate. 2,3,4,5-Tetrahydrodipicolinate + NADP+ + H2O <=> (2S,4S)-4-Hydroxy-2,3,4,5-tetrahydrodipicolinate + NADPH + H+ (R04199, EC 1.17.1.8). Catalysed by 4-hydroxy-tetrahydrodipicolinate reductase: dapB.
2,3,4,5-Tetrahydrodipicolinate <=> N-Succinyl-2-L-amino-6-oxoheptanedioate. Succinyl-CoA + 2,3,4,5-Tetrahydrodipicolinate + H2O <=> CoA + N-Succinyl-2-L-amino-6-oxoheptanedioate (R04365, EC 2.3.1.117). Catalysed by 2,3,4,5-tetrahydropyridine-2,6-dicarboxylate N-succinyltransferase: dapD (HNQ25_09380).
N-Succinyl-LL-2,6-diaminoheptanedioate <=> N-Succinyl-2-L-amino-6-oxoheptanedioate. N-Succinyl-LL-2,6-diaminoheptanedioate + 2-Oxoglutarate <=> N-Succinyl-2-L-amino-6-oxoheptanedioate + L-Glutamate (R04475, EC 2.6.1.17). Catalysed by N-succinyldiaminopimelate aminotransferase: HNQ25_09395.
Ethanol <=> Acetaldehyde. Ethanol + 2 Ferricytochrome c <=> 2 Ferrocytochrome c + Acetaldehyde + 2 H+ (R05198, EC 1.1.2.8). Catalysed by alcohol dehydrogenase (cytochrome c): HNQ25_11420, HNQ25_11455.
2-Chloroethanol <=> Chloroacetaldehyde. 2-Chloroethanol + 2 Ferricytochrome c <=> Chloroacetaldehyde + 2 Ferrocytochrome c + 2 H+ (R05285, EC 1.1.2.8). Catalysed by alcohol dehydrogenase (cytochrome c): HNQ25_11420, HNQ25_11455.
Chloroacetaldehyde <=> Chloroacetic acid. Chloroacetaldehyde + NAD+ + H2O <=> Chloroacetic acid + NADH + H+ (R05286, EC 1.2.1.3). Catalysed by aldehyde dehydrogenase (NAD+): HNQ25_03085, HNQ25_11290.
Chloroacetic acid <=> Glycolate. Chloroacetic acid + H2O <=> Glycolate + Hydrochloric acid (R05287, EC 3.8.1.3). Catalysed by haloacetate dehalogenase: HNQ25_06110.
trans-3-Chloro-2-propene-1-ol <=> trans-3-Chloroallyl aldehyde. trans-3-Chloro-2-propene-1-ol + NAD+ <=> trans-3-Chloroallyl aldehyde + NADH + H+ (R05233, EC 1.1.1.1). Catalysed by S-(hydroxymethyl)glutathione dehydrogenase / alcohol dehydrogenase: HNQ25_09535; alcohol dehydrogenase, propanol-preferring: adhP.
trans-3-Chloroallyl aldehyde <=> trans-3-Chloroacrylic acid. trans-3-Chloroallyl aldehyde + H2O <=> trans-3-Chloroacrylic acid + 2 H+ (R05237, EC 1.2.1.3). Catalysed by aldehyde dehydrogenase (NAD+): HNQ25_03085, HNQ25_11290.
cis-3-Chloro-2-propene-1-ol <=> cis-3-Chloroallyl aldehyde. cis-3-Chloro-2-propene-1-ol + NAD+ <=> cis-3-Chloroallyl aldehyde + NADH + H+ (R05234, EC 1.1.1.1). Catalysed by S-(hydroxymethyl)glutathione dehydrogenase / alcohol dehydrogenase: HNQ25_09535; alcohol dehydrogenase, propanol-preferring: adhP.
cis-3-Chloroallyl aldehyde <=> cis-3-Chloroacrylic acid. cis-3-Chloroallyl aldehyde + H2O <=> cis-3-Chloroacrylic acid + 2 H+ (R05238, EC 1.2.1.3). Catalysed by aldehyde dehydrogenase (NAD+): HNQ25_03085, HNQ25_11290.
Benzoylacetyl-CoA <=> Benzoyl-CoA. Benzoylacetyl-CoA + CoA <=> Benzoyl-CoA + Acetyl-CoA (R05506, EC 2.3.1.16). Catalysed by acetyl-CoA acyltransferase: HNQ25_08500, fadA.
Lactoyl-CoA <=> (S)-Lactate. Lactoyl-CoA + Acetate <=> (S)-Lactate + Acetyl-CoA (R05508, EC 2.8.3.1). Catalysed by propionate CoA-transferase: HNQ25_04345.
Urea-1-carboxylate <=> CO2. Urea-1-carboxylate + H2O <=> 2 CO2 + 2 Ammonia (R00005, EC 3.5.1.54). Catalysed by allophanate hydrolase: atzF (HNQ25_20755).
1-Hydroxymethylnaphthalene <=> 1-Naphthaldehyde. 1-Hydroxymethylnaphthalene + NAD+ <=> 1-Naphthaldehyde + NADH + H+ (R06917, EC 1.1.1.1). Catalysed by S-(hydroxymethyl)glutathione dehydrogenase / alcohol dehydrogenase: HNQ25_09535; alcohol dehydrogenase, propanol-preferring: adhP.
(2-Naphthyl)methanol <=> 2-Naphthaldehyde. (2-Naphthyl)methanol + NAD+ <=> 2-Naphthaldehyde + NADH + H+ (R06927, EC 1.1.1.1). Catalysed by S-(hydroxymethyl)glutathione dehydrogenase / alcohol dehydrogenase: HNQ25_09535; alcohol dehydrogenase, propanol-preferring: adhP.
2-Phenylacetamide <=> Phenylacetic acid. 2-Phenylacetamide + H2O <=> Phenylacetic acid + Ammonia (R02540, EC 3.5.1.4). Catalysed by amidase: HNQ25_16115, HNQ25_20205.
(S)-Mandelate <=> alpha-Oxo-benzeneacetic acid. (S)-Mandelate + FMN <=> alpha-Oxo-benzeneacetic acid + Reduced FMN (R07664, EC 1.1.99.31). Catalysed by (S)-mandelate dehydrogenase: HNQ25_00355.
alpha-Oxo-benzeneacetic acid <=> Benzaldehyde. alpha-Oxo-benzeneacetic acid <=> Benzaldehyde + CO2 (R01764, EC 4.1.1.7). Catalysed by benzoylformate decarboxylase: HNQ25_03075.
Benzamide <=> Benzoate. Benzamide + H2O <=> Benzoate + Ammonia (R05590, EC 3.5.1.4). Catalysed by amidase: HNQ25_16115, HNQ25_20205.
Trinitrotoluene <=> 4-Hydroxylamino-2,6-dinitrotoluene. Trinitrotoluene + 2 NADPH + 2 H+ <=> 4-Hydroxylamino-2,6-dinitrotoluene + 2 NADP+ + H2O (R08014, EC 1.-.-.-). Catalysed by nitroreductase / dihydropteridine reductase: nfsB (HNQ25_11780).
Trinitrotoluene <=> 4-Hydroxylamino-2,6-dinitrotoluene. Trinitrotoluene + 2 NADH + 2 H+ <=> 4-Hydroxylamino-2,6-dinitrotoluene + 2 NAD+ + H2O (R08017, EC 1.-.-.-). Catalysed by nitroreductase / dihydropteridine reductase: nfsB.
Trinitrotoluene <=> 2-Hydroxylamino-4,6-dinitrotoluene. Trinitrotoluene + 2 NADH + 2 H+ <=> 2-Hydroxylamino-4,6-dinitrotoluene + 2 NAD+ + H2O (R08042, EC 1.-.-.-). Catalysed by nitroreductase / dihydropteridine reductase: nfsB.
Nerol <=> cis-Citral. Nerol + NADP+ <=> cis-Citral + NADPH + H+ (R08083, EC 1.1.1.183). Catalysed by alcohol/geraniol dehydrogenase (NADP+): HNQ25_05840.
Links (R)-(+)-Citronellal and Citronellate. (R)-(+)-Citronellal + NAD+ + H2O <=> Citronellate + NADH + H+ (R08087, EC 1.2.1.-). Catalysed by citronellol/citronellal dehydrogenase: HNQ25_14620; citronellol/citronellal dehydrogenase: HNQ25_14645.
Citronellate <=> Citronellyl-CoA. Citronellate + CoA + ATP <=> Citronellyl-CoA + AMP + Diphosphate (R08088, EC 6.2.1.-). Catalysed by citronellyl-CoA synthetase: HNQ25_14650.
Citronellyl-CoA <=> Geranoyl-CoA. Citronellyl-CoA + Acceptor <=> Geranoyl-CoA + Reduced acceptor (R08089, EC 1.3.99.-). Catalysed by citronellyl-CoA dehydrogenase: HNQ25_14630.
Links (S)-(-)-Citronellal and Citronellate. (S)-(-)-Citronellal + NAD+ + H2O <=> Citronellate + NADH + H+ (R08096, EC 1.2.1.-). Catalysed by citronellol/citronellal dehydrogenase: HNQ25_14620; citronellol/citronellal dehydrogenase: HNQ25_14645.
Links beta-Citronellol and (R)-(+)-Citronellal. beta-Citronellol + NAD+ <=> (R)-(+)-Citronellal + NADH + H+ (R10125, EC 1.1.1.-). Catalysed by citronellol/citronellal dehydrogenase: HNQ25_14620; citronellol/citronellal dehydrogenase: HNQ25_14645.
Links (-)-Citronellol and (S)-(-)-Citronellal. (-)-Citronellol + NAD+ <=> (S)-(-)-Citronellal + NADH + H+ (R10126, EC 1.1.1.-). Catalysed by citronellol/citronellal dehydrogenase: HNQ25_14620; citronellol/citronellal dehydrogenase: HNQ25_14645.
Methanesulfonic acid <=> Sulfite. Methanesulfonic acid + Reduced FMN + Oxygen <=> FMN + Sulfite + H2O + Formaldehyde (R10206, EC 1.14.14.34, 1.14.14.5). Catalysed by FMN reductase: ssuE (HNQ25_03145); alkanesulfonate monooxygenase: ssuD (HNQ25_03155).
Oxamate <=> Ammonia + Oxalate. Oxamate + H2O <=> Oxalate + Ammonia (R11617, EC 3.5.1.126). Catalysed by oxamate amidohydrolase: HNQ25_05285.
3,24-Dioxocholest-4-en-26-oyl-CoA <=> 3-Oxochol-4-en-24-oyl-CoA. 3,24-Dioxocholest-4-en-26-oyl-CoA + CoA <=> 3-Oxochol-4-en-24-oyl-CoA + Propanoyl-CoA (R13467, EC 2.3.1.16). Catalysed by acetyl-CoA acyltransferase: HNQ25_08500, fadA.
3,22-Dioxochol-4-en-24-oyl-CoA <=> 3-Oxopregnene-20-carboxyl-CoA. 3,22-Dioxochol-4-en-24-oyl-CoA + CoA <=> 3-Oxopregnene-20-carboxyl-CoA + Acetyl-CoA (R13471, EC 2.3.1.16). Catalysed by acetyl-CoA acyltransferase: HNQ25_08500, fadA.
3-[(3aS,4S,5R,7aS)-5-Hydroxy-7a-methyl-1-oxooctahydro-1H-inden-4-yl]-3-oxopropanoyl-CoA <=> (3aS,4S,5R,7aS)-5-Hydroxy-7a-methyl-1-oxooctahydro-1H-indene-4-carboxyl-CoA + Acetyl-CoA. 3-[(3aS,4S,5R,7aS)-5-Hydroxy-7a-methyl-1-oxooctahydro-1H-inden-4-yl]-3-oxopropanoyl-CoA + CoA <=> (3aS,4S,5R,7aS)-5-Hydroxy-7a-methyl-1-oxooctahydro-1H-indene-4-carboxyl-CoA + Acetyl-CoA (R13479, EC 2.3.1.16). Catalysed by acetyl-CoA acyltransferase: HNQ25_08500, fadA.
9-Carboxy-6-methyl-3,7-dioxononanoyl-CoA <=> 7-Carboxy-4-methyl-5-oxoheptanoyl-CoA. 9-Carboxy-6-methyl-3,7-dioxononanoyl-CoA + CoA <=> 7-Carboxy-4-methyl-5-oxoheptanoyl-CoA + Acetyl-CoA (R13483, EC 2.3.1.16). Catalysed by acetyl-CoA acyltransferase: HNQ25_08500, fadA.
Guanidine <=> Carboxyguanidine. ATP + Guanidine + HCO3- <=> ADP + Orthophosphate + Carboxyguanidine (R13626, EC 6.3.4.26). Catalysed by urea/guanidine carboxylase: uca (HNQ25_17690), uca (HNQ25_20760).
Carboxyguanidine <=> Urea-1-carboxylate. Carboxyguanidine + H2O <=> Urea-1-carboxylate + Ammonia (R13628, EC 3.5.1.140). Catalysed by carboxyguanidine deiminase: HNQ25_17680; carboxyguanidine deiminase: HNQ25_17685.

Other genes on the map
HNQ25_09790: CoA transferase [K01796; EC 5.1.99.4]
fdx (HNQ25_07425): ISC system 2Fe-2S type ferredoxin [K04755]

Modules complete in this genome
Pentose phosphate pathway, non-oxidative phase, fructose-6P => ribose-5P (M00007)
Entner-Doudoroff pathway, glucose-6P => glyceraldehyde-3P + pyruvate (M00008)
Assimilatory sulfate reduction, sulfate => H2S (M00176)
Assimilatory nitrate reduction, nitrate => ammonia (M00531)
Phosphate acetyltransferase-acetate kinase pathway, acetyl-CoA => acetate (M00579)
Ectoine degradation, ectoine => aspartate (M00919)
Methylcitrate cycle (M00982)

Related pathways
Glycolysis / Gluconeogenesis; Citrate cycle (TCA cycle); Pentose phosphate pathway; Fructose and mannose metabolism; Ascorbate and aldarate metabolism; Purine metabolism; Glycine, serine and threonine metabolism; Lysine biosynthesis; Lysine degradation; Tyrosine metabolism; Phenylalanine metabolism; Benzoate degradation; Phosphonate and phosphinate metabolism; Inositol phosphate metabolism; Pyruvate metabolism; Chloroalkane and chloroalkene degradation; Naphthalene degradation; Aminobenzoate degradation; Glyoxylate and dicarboxylate metabolism; Nitrotoluene degradation; Styrene degradation; Methane metabolism; Carbon fixation by Calvin cycle; Other carbon fixation pathways; Vitamin B6 metabolism; Nicotinate and nicotinamide metabolism; Atrazine degradation; Limonene degradation; Pinene, camphor and geraniol degradation; Nitrogen metabolism; Sulfur metabolism; Caprolactam degradation
